A KEGG organism pathway
Organism: Pseudomonas cannabina pv. alisalensis (Prokaryotes > Bacteria > other Gammaproteobacteria > Pseudomonas)
Projected from a reference pathway through KEGG orthologs, so not all of it need apply to this organism.

[Reaction sequence 1]
1) beta-D-Glucose 6-phosphate => D-Glucono-1,5-lactone 6-phosphate. beta-D-Glucose 6-phosphate + NADP+ <=> D-Glucono-1,5-lactone 6-phosphate + NADPH + H+ (R02736, EC 1.1.1.363, 1.1.1.49). Catalysed by glucose-6-phosphate 1-dehydrogenase: JGS08_12090, zwf (JGS08_19240). Alternatively: beta-D-Glucose 6-phosphate + NAD+ <=> D-Glucono-1,5-lactone 6-phosphate + NADH + H+ (R10907, EC 1.1.1.363). Catalysed by glucose-6-phosphate 1-dehydrogenase: JGS08_12090, zwf.
2) D-Glucono-1,5-lactone 6-phosphate => 6-Phospho-D-gluconate. D-Glucono-1,5-lactone 6-phosphate + H2O <=> 6-Phospho-D-gluconate (R02035, EC 3.1.1.31). Catalysed by 6-phosphogluconolactonase: pgl (JGS08_19235); 6-phosphogluconolactonase: JGS08_09295, JGS08_13760.
3) 6-Phospho-D-gluconate => D-Ribulose 5-phosphate. 6-Phospho-D-gluconate + NADP+ <=> D-Ribulose 5-phosphate + CO2 + NADPH + H+ (R01528, EC 1.1.1.44). Catalysed by 6-phosphogluconate dehydrogenase: gnd (JGS08_12085). Alternatively: 6-Phospho-D-gluconate + NAD+ <=> D-Ribulose 5-phosphate + CO2 + NADH + H+ (R10221, EC 1.1.1.343). Catalysed by 6-phosphogluconate dehydrogenase: gnd.
4) D-Ribulose 5-phosphate <=> D-Xylulose 5-phosphate (R01529, EC 5.1.3.1). Catalysed by ribulose-phosphate 3-epimerase: rpe (JGS08_02005).
5) From the product of step 3: D-Ribulose 5-phosphate <=> D-Ribose 5-phosphate. D-Ribose 5-phosphate <=> D-Ribulose 5-phosphate (R01056, EC 5.3.1.6). Catalysed by ribose 5-phosphate isomerase A: rpiA (JGS08_24885).
6) D-Ribose 5-phosphate + D-Xylulose 5-phosphate <=> Sedoheptulose 7-phosphate + D-Glyceraldehyde 3-phosphate. Sedoheptulose 7-phosphate + D-Glyceraldehyde 3-phosphate <=> D-Ribose 5-phosphate + D-Xylulose 5-phosphate (R01641, EC 2.2.1.1). Catalysed by transketolase: JGS08_15600, JGS08_15605, JGS08_18915, JGS08_18920, tkt (JGS08_24590).
7) Sedoheptulose 7-phosphate + D-Glyceraldehyde 3-phosphate <=> D-Erythrose 4-phosphate + D-Fructose 6-phosphate (R08575, EC 2.2.1.2). Catalysed by transaldolase: tal (JGS08_17240).
8) D-Erythrose 4-phosphate + D-Xylulose 5-phosphate <=> D-Fructose 6-phosphate + D-Glyceraldehyde 3-phosphate. D-Fructose 6-phosphate + D-Glyceraldehyde 3-phosphate <=> D-Erythrose 4-phosphate + D-Xylulose 5-phosphate (R01067, EC 2.2.1.1). Catalysed by transketolase: JGS08_15600, JGS08_15605, JGS08_18915, JGS08_18920, tkt.
9) D-Fructose 6-phosphate <=> alpha-D-Glucose 6-phosphate. alpha-D-Glucose 6-phosphate <=> D-Fructose 6-phosphate (R13199, EC 5.3.1.9). Catalysed by glucose-6-phosphate isomerase: pgi (JGS08_04390).
10) alpha-D-Glucose 6-phosphate <=> beta-D-Glucose 6-phosphate (R02739, EC 5.3.1.9). Catalysed by glucose-6-phosphate isomerase: pgi.

[Reaction sequence 2]
1) Acetyl-CoA + Oxaloacetate <=> Citrate. Citrate + CoA <=> Acetyl-CoA + H2O + Oxaloacetate (R00351, EC 2.3.3.1, 2.3.3.5). Catalysed by citrate synthase: gltA (JGS08_16855); 2-methylcitrate synthase: prpC (JGS08_16440).
2) Citrate => Isocitrate. Citrate <=> cis-Aconitate + H2O (R01325, EC 4.2.1.3). Catalysed by aconitate hydratase 2 / 2-methylisocitrate dehydratase: acnB (JGS08_09365); aconitate hydratase A / 2-methylisocitrate dehydratase: acnA (JGS08_17710). Then: Isocitrate <=> cis-Aconitate + H2O (R01900, EC 4.2.1.3). Catalysed by aconitate hydratase 2 / 2-methylisocitrate dehydratase: acnB; aconitate hydratase A / 2-methylisocitrate dehydratase: acnA. Alternatively: Citrate <=> Isocitrate (R01324, EC 4.2.1.3). Catalysed by aconitate hydratase 2 / 2-methylisocitrate dehydratase: acnB; aconitate hydratase A / 2-methylisocitrate dehydratase: acnA.
3) Isocitrate => 2-Oxoglutarate. Isocitrate + NADP+ <=> Oxalosuccinate + NADPH + H+ (R01899, EC 1.1.1.42). Catalysed by isocitrate dehydrogenase: JGS08_10970. Then: Oxalosuccinate <=> 2-Oxoglutarate + CO2 (R00268, EC 1.1.1.42). Catalysed by isocitrate dehydrogenase: JGS08_10970. Alternatively: Isocitrate + NADP+ <=> 2-Oxoglutarate + CO2 + NADPH + H+ (R00267, EC 1.1.1.42). Catalysed by isocitrate dehydrogenase: JGS08_10970.
4) 2-Oxoglutarate + Enzyme N6-(lipoyl)lysine => [Dihydrolipoyllysine-residue succinyltransferase] S-succinyldihydrolipoyllysine. 2-Oxoglutarate + Thiamin diphosphate <=> 3-Carboxy-1-hydroxypropyl-ThPP + CO2 (R00621, EC 1.2.4.2). Catalysed by 2-oxoglutarate dehydrogenase E1 component: JGS08_16830. Then: 3-Carboxy-1-hydroxypropyl-ThPP + Enzyme N6-(lipoyl)lysine <=> [Dihydrolipoyllysine-residue succinyltransferase] S-succinyldihydrolipoyllysine + Thiamin diphosphate (R03316, EC 1.2.4.2). Catalysed by 2-oxoglutarate dehydrogenase E1 component: JGS08_16830. Alternatively: 2-Oxoglutarate + Enzyme N6-(lipoyl)lysine <=> [Dihydrolipoyllysine-residue succinyltransferase] S-succinyldihydrolipoyllysine + CO2 (R01700, EC 1.2.4.2). Catalysed by 2-oxoglutarate dehydrogenase E1 component: JGS08_16830.
5) [Dihydrolipoyllysine-residue succinyltransferase] S-succinyldihydrolipoyllysine => Succinyl-CoA + Enzyme N6-(dihydrolipoyl)lysine. Succinyl-CoA + Enzyme N6-(dihydrolipoyl)lysine <=> CoA + [Dihydrolipoyllysine-residue succinyltransferase] S-succinyldihydrolipoyllysine (R02570, EC 2.3.1.61). Catalysed by 2-oxoglutarate dehydrogenase E2 component (dihydrolipoamide succinyltransferase): odhB (JGS08_16825).
6) Enzyme N6-(dihydrolipoyl)lysine => Enzyme N6-(lipoyl)lysine. Enzyme N6-(dihydrolipoyl)lysine + NAD+ <=> Enzyme N6-(lipoyl)lysine + NADH + H+ (R07618, EC 1.8.1.4). Catalysed by dihydrolipoyl dehydrogenase: lpdA (JGS08_16820).
7) Succinyl-CoA <=> Succinate. ATP + Succinate + CoA <=> ADP + Orthophosphate + Succinyl-CoA (R00405, EC 6.2.1.5). Catalysed by succinyl-CoA synthetase alpha subunit: sucD (JGS08_16810); succinyl-CoA synthetase beta subunit: sucC (JGS08_16815).
8) Succinate <=> Fumarate. Quinone + Succinate <=> Hydroquinone + Fumarate (R02164, EC 1.3.5.1). Catalysed by succinate dehydrogenase flavoprotein subunit: JGS08_16840; succinate dehydrogenase iron-sulfur subunit: JGS08_16835; succinate dehydrogenase cytochrome b subunit: sdhC (JGS08_16850); succinate dehydrogenase membrane anchor subunit: sdhD (JGS08_16845).
9) Fumarate <=> (S)-Malate. (S)-Malate <=> Fumarate + H2O (R01082, EC 4.2.1.2). Catalysed by fumarate hydratase, class I: JGS08_21200; fumarate hydratase, class II: JGS08_06450.
10) (S)-Malate => Oxaloacetate. (S)-Malate + Quinone <=> Oxaloacetate + Hydroquinone (R00361, EC 1.1.5.4). Catalysed by malate dehydrogenase (quinone): mqo (JGS08_05275), mqo (JGS08_14295).

[Reaction sequence 3]
1) Glycerone phosphate <=> D-Glyceraldehyde 3-phosphate. D-Glyceraldehyde 3-phosphate <=> Glycerone phosphate (R01015, EC 5.3.1.1). Catalysed by triosephosphate isomerase (TIM): JGS08_21900.
2) D-Glyceraldehyde 3-phosphate <=> 3-Phospho-D-glyceroyl phosphate. D-Glyceraldehyde 3-phosphate + Orthophosphate + NAD+ <=> 3-Phospho-D-glyceroyl phosphate + NADH + H+ (R01061, EC 1.2.1.12). Catalysed by glyceraldehyde 3-phosphate dehydrogenase (phosphorylating): JGS08_17395, gap (JGS08_19300).
3) 3-Phospho-D-glyceroyl phosphate <=> 3-Phospho-D-glycerate. ATP + 3-Phospho-D-glycerate <=> ADP + 3-Phospho-D-glyceroyl phosphate (R01512, EC 2.7.2.3). Catalysed by phosphoglycerate kinase: JGS08_24580.
4) 3-Phospho-D-glycerate <=> 2-Phospho-D-glycerate. 2-Phospho-D-glycerate <=> 3-Phospho-D-glycerate (R01518, EC 5.4.2.12). Catalysed by 2,3-bisphosphoglycerate-independent phosphoglycerate mutase: JGS08_25065.
5) 2-Phospho-D-glycerate <=> Phosphoenolpyruvate. 2-Phospho-D-glycerate <=> Phosphoenolpyruvate + H2O (R00658, EC 4.2.1.11). Catalysed by enolase 1/2/3: eno (JGS08_07725).
6) Phosphoenolpyruvate => Pyruvate. ATP + Pyruvate <=> ADP + Phosphoenolpyruvate (R00200, EC 2.7.1.40). Catalysed by pyruvate kinase: pyk (JGS08_21190).

[Reaction sequence 4]
1) Oxaloacetate + Propanoyl-CoA <=> 2-Methylcitrate. 2-Methylcitrate + CoA <=> Propanoyl-CoA + Oxaloacetate + H2O (R00931, EC 2.3.3.5). Catalysed by 2-methylcitrate synthase: prpC.
2) 2-Methylcitrate => 2-Methyl-trans-aconitate. 2-Methylcitrate <=> 2-Methyl-trans-aconitate + H2O (R11263, EC 4.2.1.117). Catalysed by 2-methylcitrate dehydratase (2-methyl-trans-aconitate forming): acnD (JGS08_16435).
3) 2-Methyl-trans-aconitate <=> (Z)-But-2-ene-1,2,3-tricarboxylate (R11264, EC 5.3.3.-). Catalysed by 2-methylaconitate isomerase: prpF (JGS08_16430).
4) (Z)-But-2-ene-1,2,3-tricarboxylate <=> (2S,3R)-3-Hydroxybutane-1,2,3-tricarboxylate. (2S,3R)-3-Hydroxybutane-1,2,3-tricarboxylate <=> (Z)-But-2-ene-1,2,3-tricarboxylate + H2O (R04425, EC 4.2.1.99). Catalysed by aconitate hydratase 2 / 2-methylisocitrate dehydratase: acnB; aconitate hydratase A / 2-methylisocitrate dehydratase: acnA.
5) (2S,3R)-3-Hydroxybutane-1,2,3-tricarboxylate <=> Succinate. (2S,3R)-3-Hydroxybutane-1,2,3-tricarboxylate <=> Pyruvate + Succinate (R00409, EC 4.1.3.30). Catalysed by isocitrate/methylisocitrate lyase: aceA (JGS08_10915); methylisocitrate lyase: prpB (JGS08_16445).
6) Succinate <=> Fumarate. Reaction R02164 (JGS08_16840, JGS08_16835, sdhC, sdhD), as in step 8 of reaction sequence 2.
7) Fumarate <=> (S)-Malate. Reaction R01082 (JGS08_21200, JGS08_06450), as in step 9 of reaction sequence 2.
8) (S)-Malate => Oxaloacetate. Reaction R00361 (mqo), as in step 10 of reaction sequence 2.

[Reaction sequence 5]
1) beta-D-Glucose 6-phosphate => D-Glucono-1,5-lactone 6-phosphate. Reaction R02736 (JGS08_12090, zwf), as in step 1 of reaction sequence 1.
2) D-Glucono-1,5-lactone 6-phosphate => 6-Phospho-D-gluconate. Reaction R02035 (pgl, JGS08_09295, JGS08_13760), as in step 2 of reaction sequence 1.
3) 6-Phospho-D-gluconate => 2-Dehydro-3-deoxy-6-phospho-D-gluconate. 6-Phospho-D-gluconate <=> 2-Dehydro-3-deoxy-6-phospho-D-gluconate + H2O (R02036, EC 4.2.1.12). Catalysed by phosphogluconate dehydratase: JGS08_19295.
4) 2-Dehydro-3-deoxy-6-phospho-D-gluconate <=> D-Glyceraldehyde 3-phosphate + Pyruvate (R05605, EC 4.1.2.14). Catalysed by 2-dehydro-3-deoxyphosphogluconate aldolase / (4S)-4-hydroxy-2-oxoglutarate aldolase: JGS08_19230.

[Reaction sequence 6]
1) Glycine + Lipoylprotein <=> [Protein]-S8-aminomethyldihydrolipoyllysine + CO2 (R03425, EC 1.4.4.2). Catalysed by glycine cleavage system P protein (glycine dehydrogenase): gcvP (JGS08_19360).
2) [Protein]-S8-aminomethyldihydrolipoyllysine + Tetrahydrofolate <=> Dihydrolipoylprotein + 5,10-Methylenetetrahydrofolate + Ammonia (R04125, EC 2.1.2.10). Catalysed by glycine cleavage system T protein (aminomethyltransferase): gcvT (JGS08_00605), gcvT (JGS08_19365).
3) Dihydrolipoylprotein => Lipoylprotein. Dihydrolipoylprotein + NAD+ <=> Lipoylprotein + NADH + H+ (R03815, EC 1.8.1.4). Catalysed by dihydrolipoyl dehydrogenase: lpdA.
4) From the substrate of step 2: Glycine + Tetrahydrofolate => Ammonia + 5,10-Methylenetetrahydrofolate. Glycine + Tetrahydrofolate + NAD+ <=> 5,10-Methylenetetrahydrofolate + Ammonia + CO2 + NADH + H+ (R01221, EC 1.4.1.27). Catalysed by glycine cleavage system P protein (glycine dehydrogenase): gcvP; dihydrolipoyl dehydrogenase: lpdA; glycine cleavage system T protein (aminomethyltransferase): gcvT; glycine cleavage system H protein: gcvH (JGS08_00610), gcvH (JGS08_19355).

[Reaction sequence 7]
1) 3-Phospho-D-glycerate => 3-Phosphonooxypyruvate. 3-Phospho-D-glycerate + NAD+ <=> 3-Phosphonooxypyruvate + NADH + H+ (R01513, EC 1.1.1.95). Catalysed by D-3-phosphoglycerate dehydrogenase / 2-oxoglutarate reductase: JGS08_13105, serA (JGS08_24910).
2) 3-Phosphonooxypyruvate => O-Phospho-L-serine. O-Phospho-L-serine + 2-Oxoglutarate <=> 3-Phosphonooxypyruvate + L-Glutamate (R04173, EC 2.6.1.52). Catalysed by phosphoserine aminotransferase: serC (JGS08_06525).
3) O-Phospho-L-serine => L-Serine. O-Phospho-L-serine + H2O <=> L-Serine + Orthophosphate (R00582, EC 3.1.3.3). Catalysed by phosphoserine phosphatase: serB (JGS08_23695); phosphoserine / homoserine phosphotransferase: thrH (JGS08_16475).

[Reaction sequence 8]
1) L-Serine => O-Acetyl-L-serine. L-Serine + Acetyl-CoA <=> O-Acetyl-L-serine + CoA (R00586, EC 2.3.1.30). Catalysed by serine O-acetyltransferase: cysE (JGS08_18640), JGS08_24335.
2) O-Acetyl-L-serine + Hydrogen sulfide => L-Cysteine. O-Acetyl-L-serine + Hydrogen sulfide <=> L-Cysteine + Acetate (R00897, EC 2.5.1.47). Catalysed by cysteine synthase: cysK (JGS08_08675).

[Reaction sequence 9 (genes listed for only part of it)]
1) CO2 + D-Ribulose 1,5-bisphosphate => 3-Phospho-D-glycerate. Reaction R00024. No gene is listed for this step.
2) 3-Phospho-D-glycerate <=> 3-Phospho-D-glyceroyl phosphate. Reaction R01512 (JGS08_24580), as in step 3 of reaction sequence 3.
3) 3-Phospho-D-glyceroyl phosphate <=> D-Glyceraldehyde 3-phosphate. Reaction R01061 (JGS08_17395, gap), as in step 2 of reaction sequence 3.
4) D-Glyceraldehyde 3-phosphate <=> Glycerone phosphate. Reaction R01015 (JGS08_21900), as in step 1 of reaction sequence 3.
5) D-Glyceraldehyde 3-phosphate + Glycerone phosphate <=> D-Fructose 1,6-bisphosphate. D-Fructose 1,6-bisphosphate <=> Glycerone phosphate + D-Glyceraldehyde 3-phosphate (R01068, EC 4.1.2.13). Catalysed by fructose-bisphosphate aldolase, class II: fba (JGS08_24560).
6) D-Fructose 1,6-bisphosphate => D-Fructose 6-phosphate. D-Fructose 1,6-bisphosphate + H2O <=> D-Fructose 6-phosphate + Orthophosphate (R00762, EC 3.1.3.11). Catalysed by fructose-1,6-bisphosphatase I: JGS08_24280.
7) D-Fructose 6-phosphate + D-Glyceraldehyde 3-phosphate <=> D-Erythrose 4-phosphate + D-Xylulose 5-phosphate. Reaction R01067 (JGS08_15600, JGS08_15605, JGS08_18915, JGS08_18920, tkt), as in step 8 of reaction sequence 1.
8) D-Erythrose 4-phosphate + Glycerone phosphate => Sedoheptulose 1,7-bisphosphate. Sedoheptulose 1,7-bisphosphate <=> Glycerone phosphate + D-Erythrose 4-phosphate (R01829, EC 4.1.2.13). Catalysed by fructose-bisphosphate aldolase, class II: fba.
9) From the product of step 7: D-Erythrose 4-phosphate + D-Fructose 6-phosphate <=> Sedoheptulose 7-phosphate + D-Glyceraldehyde 3-phosphate. Reaction R08575 (tal), as in step 7 of reaction sequence 1.
10) From the product of step 8: Sedoheptulose 1,7-bisphosphate => Sedoheptulose 7-phosphate. Reaction R01845. No gene is listed for this step.
11) Sedoheptulose 7-phosphate + D-Glyceraldehyde 3-phosphate <=> D-Ribose 5-phosphate + D-Xylulose 5-phosphate. Reaction R01641 (JGS08_15600, JGS08_15605, JGS08_18915, JGS08_18920, tkt), as in step 6 of reaction sequence 1.
12) D-Ribose 5-phosphate <=> D-Ribulose 5-phosphate. Reaction R01056 (rpiA), as in step 5 of reaction sequence 1.
13) From the product of step 11: D-Xylulose 5-phosphate <=> D-Ribulose 5-phosphate. Reaction R01529 (rpe), as in step 4 of reaction sequence 1.
14) D-Ribulose 5-phosphate => D-Ribulose 1,5-bisphosphate. Reaction R01523. No gene is listed for this step.

[Reaction sequence 10 (genes listed for only part of it)]
1) Acetyl-CoA + Oxaloacetate <=> Citrate. Reaction R00351 (gltA, prpC), as in step 1 of reaction sequence 2.
2) Citrate => cis-Aconitate. Reaction R01325 (acnB, acnA), as in step 2 of reaction sequence 2.
3) cis-Aconitate => Isocitrate. Reaction R01900 (acnB, acnA), as in step 2 of reaction sequence 2.
4) Isocitrate => Glyoxylate. Isocitrate <=> Succinate + Glyoxylate (R00479, EC 4.1.3.1). Catalysed by isocitrate/methylisocitrate lyase: aceA.
5) Acetyl-CoA + Glyoxylate <=> (S)-Malate. (S)-Malate + CoA <=> Acetyl-CoA + H2O + Glyoxylate (R00472, EC 2.3.3.9). Catalysed by malate synthase: JGS08_01635, JGS08_10240.
6) (S)-Malate <=> Oxaloacetate. Reaction R00342. No gene is listed for this step.

[Reaction sequence 11 (genes listed for only part of it)]
1) Phosphoenolpyruvate => Oxaloacetate. Orthophosphate + Oxaloacetate <=> H2O + Phosphoenolpyruvate + CO2 (R00345, EC 4.1.1.31). Catalysed by phosphoenolpyruvate carboxylase: ppc (JGS08_07500).
2) Oxaloacetate <=> L-Aspartate. Reaction R00355. No gene is listed for this step.
3) L-Aspartate <=> Oxaloacetate. Reaction R00355. No gene is listed for this step.
4) Oxaloacetate => Phosphoenolpyruvate. ATP + Oxaloacetate <=> ADP + Phosphoenolpyruvate + CO2 (R00341, EC 4.1.1.49). Catalysed by phosphoenolpyruvate carboxykinase (ATP): JGS08_25340.

[Further reactions]
- Acetyl-CoA => Malonyl-CoA. ATP + Acetyl-CoA + HCO3- <=> ADP + Orthophosphate + Malonyl-CoA (R00742, EC 6.4.1.2). Catalysed by acetyl-CoA carboxylase, biotin carboxylase subunit: accC (JGS08_23215); acetyl-CoA carboxylase carboxyl transferase subunit alpha: accA (JGS08_07705); acetyl-CoA carboxylase carboxyl transferase subunit beta: JGS08_09085; acetyl-CoA carboxylase biotin carboxyl carrier protein: JGS08_23210; acetyl-CoA/propionyl-CoA/long-chain acyl-CoA carboxylase, biotin carboxylase, biotin carboxyl carrier protein: JGS08_23980.
- 3-Hydroxypropionyl-CoA => Propenoyl-CoA. 3-Hydroxypropionyl-CoA <=> Propenoyl-CoA + H2O (R03045, EC 4.2.1.17). Catalysed by 3-hydroxyacyl-CoA dehydrogenase / enoyl-CoA hydratase / 3-hydroxybutyryl-CoA epimerase / enoyl-CoA isomerase: fadB (JGS08_10450).
- Propanoyl-CoA => (S)-Methylmalonyl-CoA. ATP + Propanoyl-CoA + HCO3- <=> ADP + Orthophosphate + (S)-Methylmalonyl-CoA (R01859, EC 6.4.1.3). Catalysed by acetyl-CoA/propionyl-CoA/long-chain acyl-CoA carboxylase, biotin carboxylase, biotin carboxyl carrier protein: JGS08_23980.
- Crotonoyl-CoA <=> (S)-3-Hydroxybutanoyl-CoA. (S)-3-Hydroxybutanoyl-CoA <=> Crotonoyl-CoA + H2O (R03026, EC 4.2.1.17). Catalysed by 3-hydroxyacyl-CoA dehydrogenase / enoyl-CoA hydratase / 3-hydroxybutyryl-CoA epimerase / enoyl-CoA isomerase: fadB.
- (S)-3-Hydroxybutanoyl-CoA <=> Acetoacetyl-CoA. (S)-3-Hydroxybutanoyl-CoA + NAD+ <=> Acetoacetyl-CoA + NADH + H+ (R01975, EC 1.1.1.35). Catalysed by 3-hydroxyacyl-CoA dehydrogenase / enoyl-CoA hydratase / 3-hydroxybutyryl-CoA epimerase / enoyl-CoA isomerase: fadB.
- Acetoacetyl-CoA <=> Acetyl-CoA. 2 Acetyl-CoA <=> CoA + Acetoacetyl-CoA (R00238, EC 2.3.1.9). Catalysed by acetyl-CoA C-acetyltransferase: JGS08_04380, JGS08_11870, JGS08_22690.
- Pyruvate => Phosphoenolpyruvate. ATP + Pyruvate + H2O <=> AMP + Phosphoenolpyruvate + Orthophosphate (R00199, EC 2.7.9.2). Catalysed by pyruvate, water dikinase: ppsA (JGS08_16420).
- (R)-3-Hydroxybutanoyl-CoA <=> Crotonoyl-CoA. (R)-3-Hydroxybutanoyl-CoA <=> Crotonoyl-CoA + H2O (R03027, EC 4.2.1.55). Catalysed by 3-hydroxybutyryl-CoA dehydratase: JGS08_19785.
- Crotonoyl-CoA => (2S)-Ethylmalonyl-CoA. (2S)-Ethylmalonyl-CoA + NADP+ <=> Crotonoyl-CoA + CO2 + NADPH + H+ (R09291, EC 1.3.1.85). Catalysed by crotonyl-CoA carboxylase/reductase: ccrA (JGS08_03260).
- Pyruvate => Oxaloacetate. ATP + Pyruvate + HCO3- <=> ADP + Orthophosphate + Oxaloacetate (R00344, EC 6.4.1.1). Catalysed by pyruvate carboxylase subunit A: JGS08_26345; pyruvate carboxylase subunit B: oadA (JGS08_26340).
- alpha-D-Glucose => alpha-D-Glucose 6-phosphate. ATP + alpha-D-Glucose <=> ADP + alpha-D-Glucose 6-phosphate (R01786, EC 2.7.1.2). Catalysed by glucokinase: JGS08_19290.
- Hydrogen peroxide => Oxygen. 2 Hydrogen peroxide <=> Oxygen + 2 H2O (R00009, EC 1.11.1.6). Catalysed by catalase: katB (JGS08_10135).
- Glycine => L-Serine. 5,10-Methylenetetrahydrofolate + Glycine + H2O <=> Tetrahydrofolate + L-Serine (R00945, EC 2.1.2.1). Catalysed by glycine hydroxymethyltransferase: JGS08_01295, JGS08_03555.
- (S)-Malate <=> Pyruvate. (S)-Malate + NAD+ <=> Pyruvate + CO2 + NADH + H+ (R00214, EC 1.1.1.38). Catalysed by malate dehydrogenase (oxaloacetate-decarboxylating): JGS08_08580.
- Acetyl phosphate <=> Acetyl-CoA. Acetyl-CoA + Orthophosphate <=> CoA + Acetyl phosphate (R00230, EC 2.3.1.8). Catalysed by phosphate acetyltransferase: pta (JGS08_05450).
- Acetate => Acetyl-CoA. ATP + Acetate + CoA <=> AMP + Diphosphate + Acetyl-CoA (R00235, EC 6.2.1.1). Catalysed by acetyl-CoA synthetase: acs (JGS08_06945).
- 10-Formyltetrahydrofolate => 5,10-Methenyltetrahydrofolate. 5,10-Methenyltetrahydrofolate + H2O <=> 10-Formyltetrahydrofolate + H+ (R01655, EC 3.5.4.9). Catalysed by methylenetetrahydrofolate dehydrogenase (NADP+) / methenyltetrahydrofolate cyclohydrolase: folD (JGS08_09450), folD (JGS08_15415).
- 5,10-Methenyltetrahydrofolate => 5,10-Methylenetetrahydrofolate. 5,10-Methylenetetrahydrofolate + NADP+ <=> 5,10-Methenyltetrahydrofolate + NADPH (R01220, EC 1.5.1.5). Catalysed by methylenetetrahydrofolate dehydrogenase (NADP+) / methenyltetrahydrofolate cyclohydrolase: folD.
- 5,10-Methylenetetrahydrofolate => 5-Methyltetrahydrofolate. 5-Methyltetrahydrofolate + NAD+ <=> 5,10-Methylenetetrahydrofolate + NADH + H+ (R07168, EC 1.5.1.54). Catalysed by methylenetetrahydrofolate reductase (NADH): metF (JGS08_01530).
- 3-Oxopropanoate => Acetyl-CoA. 3-Oxopropanoate + CoA + NAD+ <=> Acetyl-CoA + CO2 + NADH + H+ (R00705, EC 1.2.1.18, 1.2.1.27). Catalysed by malonate-semialdehyde dehydrogenase (acetylating) / methylmalonate-semialdehyde dehydrogenase: JGS08_10545, JGS08_22465, JGS08_22535.
- 3-Oxopropanoate => Acetyl-CoA. 3-Oxopropanoate + CoA + NADP+ <=> Acetyl-CoA + CO2 + NADPH + H+ (R00706, EC 1.2.1.18). Catalysed by malonate-semialdehyde dehydrogenase (acetylating) / methylmalonate-semialdehyde dehydrogenase: JGS08_10545, JGS08_22465, JGS08_22535.
- 2-Dehydro-3-deoxy-D-gluconate => 2-Dehydro-3-deoxy-6-phospho-D-gluconate. ATP + 2-Dehydro-3-deoxy-D-gluconate <=> ADP + 2-Dehydro-3-deoxy-6-phospho-D-gluconate (R01541, EC 2.7.1.45). Catalysed by 2-dehydro-3-deoxygluconokinase: JGS08_13685.
- (S)-Malate <=> Pyruvate + CO2. (S)-Malate + NADP+ <=> Pyruvate + CO2 + NADPH + H+ (R00216, EC 1.1.1.40). Catalysed by malate dehydrogenase (oxaloacetate-decarboxylating)(NADP+): JGS08_01325.
- D-Ribose 5-phosphate <=> 5-Phospho-alpha-D-ribose 1-diphosphate. ATP + D-Ribose 5-phosphate <=> AMP + 5-Phospho-alpha-D-ribose 1-diphosphate (R01049, EC 2.7.6.1). Catalysed by ribose-phosphate pyrophosphokinase: JGS08_05110.
- Pyruvate => Acetyl-CoA. Pyruvate + CoA + NAD+ <=> Acetyl-CoA + CO2 + NADH + H+ (R00209, EC 1.2.1.104). Catalysed by pyruvate dehydrogenase E1 component: aceE (JGS08_23890); dihydrolipoyl dehydrogenase: lpdA; pyruvate dehydrogenase E2 component (dihydrolipoyllysine-residue acetyltransferase): aceF (JGS08_23895).
- 2-Oxoglutarate => Succinyl-CoA. 2-Oxoglutarate + CoA + NAD+ <=> Succinyl-CoA + CO2 + NADH + H+ (R08549, EC 1.2.1.105). Catalysed by 2-oxoglutarate dehydrogenase E1 component: JGS08_16830; dihydrolipoyl dehydrogenase: lpdA; 2-oxoglutarate dehydrogenase E2 component (dihydrolipoamide succinyltransferase): odhB.
- alpha-D-Glucose 6-phosphate <=> beta-D-Fructose 6-phosphate (R02740, EC 5.3.1.9). Catalysed by glucose-6-phosphate isomerase: pgi.
- L-Serine => Ammonia + Pyruvate. L-Serine <=> Pyruvate + Ammonia (R00220, EC 4.3.1.17, 4.3.1.19). Catalysed by L-serine dehydratase: JGS08_18330; threonine dehydratase: ilvA (JGS08_09140), ilvA (JGS08_24880).
- D-Gluconic acid => 6-Phospho-D-gluconate. ATP + D-Gluconic acid <=> ADP + 6-Phospho-D-gluconate (R01737, EC 2.7.1.12). Catalysed by gluconokinase: JGS08_10215.
- Formaldehyde => Formate. S-Formylglutathione + H2O <=> Formate + Glutathione (R00527, EC 3.1.2.12). Catalysed by S-formylglutathione hydrolase: fghA (JGS08_07750).
- Formaldehyde => Formate. Formaldehyde + NAD+ + H2O <=> Formate + NADH + H+ (R00604, EC 1.2.1.46). Catalysed by glutathione-independent formaldehyde dehydrogenase: fdhA (JGS08_01265).
- Formaldehyde => Formate. S-(Hydroxymethyl)glutathione + NAD+ <=> S-Formylglutathione + NADH + H+ (R06983, EC 1.1.1.284). Catalysed by S-(hydroxymethyl)glutathione dehydrogenase / alcohol dehydrogenase: JGS08_07745.
- Formamide => Formate + Ammonia. Formamide + H2O <=> Formate + Ammonia (R00524, EC 3.5.1.49). Catalysed by formamidase: JGS08_19000.
- Links beta-D-Glucose and D-Glucono-1,5-lactone. beta-D-Glucose + NAD+ <=> D-Glucono-1,5-lactone + NADH + H+ (R01520, EC 1.1.1.47). Catalysed by glucose 1-dehydrogenase: JGS08_15055.
- D-Glucono-1,5-lactone => D-Gluconic acid. D-Glucono-1,5-lactone + H2O <=> D-Gluconic acid (R01519, EC 3.1.1.17). Catalysed by gluconolactonase: JGS08_19055.
- Links beta-D-Glucose and D-Glucono-1,5-lactone. beta-D-Glucose + NADP+ <=> D-Glucono-1,5-lactone + NADPH + H+ (R01521, EC 1.1.1.47). Catalysed by glucose 1-dehydrogenase: JGS08_15055.

This pathway is Carbon metabolism - Pseudomonas cannabina pv. alisalensis.
KEGG pathway pcab01200
Class: Pathway map

[Modules complete in this genome]
- Serine biosynthesis, glycerate-3P => serine (M00020)
- Cysteine biosynthesis, serine => cysteine (M00021)
- Citrate cycle, first carbon oxidation, oxaloacetate => 2-oxoglutarate (M00010)
- Citrate cycle, second carbon oxidation, 2-oxoglutarate => oxaloacetate (M00011)
- Glycolysis, core module involving three-carbon compounds (M00002)
- Pentose phosphate pathway (Pentose phosphate cycle) (M00004)
- PRPP biosynthesis, ribose-5P => PRPP (M00005)
- Pentose phosphate pathway, oxidative phase, glucose-6P => ribulose-5P (M00006)
- Pentose phosphate pathway, non-oxidative phase, fructose-6P => ribose-5P (M00007)
- Entner-Doudoroff pathway, glucose-6P => glyceraldehyde-3P + pyruvate (M00008)
- Citrate cycle (TCA cycle, Krebs cycle) (M00009)
- Glycine cleavage system (M00621)
- Pyruvate oxidation, pyruvate => acetyl-CoA (M00307)
- Methylcitrate cycle (M00982)
